One subsystem of AGORA 1.03 Blautia producta DSM 2950, a genome-scale metabolic model of Blautia producta DSM 2950: 7 reactions and 15 genes.

- Arabinotriose + 2 H2O => 3 L-arabinose in the extracellular space. arabinotriose arabinosidase, encoded by (g.29565.CDS.3955 or g.29565.CDS.1791) or (g.29565.CDS.5173 or g.29565.CDS.3867 or g.29565.CDS.1254).
- H2O + mannotriose (beta-1,4) <=> D-Galactose + Melibiose in the cytosol. Alpha-galactosidase (EC 3.2.1.22), encoded by g.29565.CDS.4552 or g.29565.CDS.4745 or g.29565.CDS.4944 or g.29565.CDS.4227 or g.29565.CDS.4821 or g.29565.CDS.1246.
- H2O + Stachyose <=> D-Galactose + Raffinose in the cytosol. a-galactosidase (stachyose), encoded by g.29565.CDS.4552 or g.29565.CDS.4745 or g.29565.CDS.4944 or g.29565.CDS.4227 or g.29565.CDS.4821 or g.29565.CDS.1246.
- H2O + Raffinose => D-Galactose + Sucrose in the cytosol. Raffinose galactohydrolase (EC 3.2.1, 3.2.1.22), encoded by g.29565.CDS.4552 or g.29565.CDS.4745 or g.29565.CDS.4944 or g.29565.CDS.4227 or g.29565.CDS.4821 or g.29565.CDS.1246.
- H2O + Sucrose => D-Fructose + D-glucose in the cytosol. sucrose hydrolyzing enzyme (EC 2.4.1.10, 2.4.1.4, 2.4.1.9), encoded by g.29565.CDS.3355 or g.29565.CDS.342.
- H2O + Raffinose => D-Fructose + Melibiose in the cytosol. raffinose hydrolyzing enzyme (EC 3.2.1.26), encoded by g.29565.CDS.2801 or g.29565.CDS.3233.
- H2O + Melibiose => D-Galactose + D-glucose in the cytosol. a-galactosidase (melibiose) (EC 3.2.1.22), encoded by g.29565.CDS.4552 or g.29565.CDS.4745 or g.29565.CDS.4944 or g.29565.CDS.4227 or g.29565.CDS.4821 or g.29565.CDS.1246.

Subsystem: Plant polysaccharide degradation